One subsystem of ch2_transposed_filled_constrained (YahyaFarooqi/AntiGEM), a genome-scale metabolic model of Bacillus subtilis subsp. subtilis str. 168: 15 reactions and 14 genes.
The model file names no subsystems; reactions are grouped by the subsystem or pathway that their identifiers have in BiGG, VMH, KEGG or MetaCyc, so a group may be only a fragment of its pathway.

- 2 Isobutyryl-CoA + O2 -> 2 2-Methylprop-2-enoyl-CoA + 2 H2O in the cytosol. Acyl CoA dehydrogenase  isobutyryl CoA (EC 1.3.99.2), encoded by ydbM or ldeJ or fadE. MetaNetX MNXR95362.
- (R)-2,3-Dihydroxy-3-methylbutanoate -> 3-Methyl-2-oxobutanoate + H2O in the cytosol. Dihydroxy-acid dehydratase (2,3-dihydroxy-3-methylbutanoate) (EC 4.2.1.9), encoded by ilvD. Rhea 24810, 24811; KEGG R04441; MetaNetX MNXR97358.
- 3-Methyl-2-oxobutanoate + Acetyl-CoA + H2O -> 3-Carboxy-3-hydroxy-4-methylpentanoate + CoA + H+ in the cytosol. 2-isopropylmalate synthase (EC 2.3.3.13), encoded by leuA. Rhea 21527, 21525; KEGG R01213; MetaNetX MNXR100879.
- 2-Isopropylmaleate + H2O <-> 3-Carboxy-3-hydroxy-4-methylpentanoate in the cytosol. 2-isopropylmalate hydratase (EC 4.2.1.33), encoded by leuC and leuD. Rhea 16293, 16295; KEGG R03968; MetaNetX MNXR100826.
- 2-Oxoglutarate + L-Valine <-> 3-Methyl-2-oxobutanoate + L-Glutamate in the cytosol. Valine transaminase (EC 2.6.1.42, 2.6.1.6), encoded by ilvK or ilvE. Rhea 24813, 24816; KEGG R01214; MetaNetX MNXR96230.
- 2-Oxoglutarate + L-Isoleucine <-> (S)-3-Methyl-2-oxopentanoate + L-Glutamate in the cytosol. Isoleucine transaminase (EC 2.6.1.42), encoded by ilvE or ilvK. Rhea 24803, 24802; KEGG R02199; MetaNetX MNXR96228.
- 2-Oxoglutarate + L-Leucine <-> 4-Methyl-2-oxopentanoate + L-Glutamate in the cytosol. Leucine transaminase (EC 2.6.1.42, 2.6.1.6, 2.6.1.67), encoded by ilvK or ilvE. Rhea 18323, 18324; KEGG R01090; MetaNetX MNXR96229.
- 3-Carboxy-2-hydroxy-4-methylpentanoate + NAD+ -> 3-Carboxy-4-methyl-2-oxopentanoate + H+ + NADH in the cytosol. 3-isopropylmalate dehydrogenase (EC 1.1.1.85), encoded by leuB. Rhea 10894, 10893; KEGG R04426; MetaNetX MNXR100878.
- 3-Carboxy-4-methyl-2-oxopentanoate + H+ -> 4-Methyl-2-oxopentanoate + CO2 in the cytosol. 2-Oxo-4-methyl-3-carboxypentanoate decarboxylation (EC 1.1.1.85), no gene assigned. Rhea 25078, 25080; KEGG R01652; MetaNetX MNXR102180.
- 3-Carboxy-2-hydroxy-4-methylpentanoate <-> 2-Isopropylmaleate + H2O in the cytosol. 3-isopropylmalate dehydratase (EC 4.2.1.33), encoded by leuC and leuD. Rhea 10679, 10677; KEGG R04001; MetaNetX MNXR100827.
- (R)-2,3-Dihydroxy-3-methylbutanoate + NADP+ <-> (S)-2-Acetolactate + H+ + NADPH in the cytosol. Ketol-acid reductoisomerase (2,3-dihydroxy-3-methylbutanoate) (EC 1.1.1.86, 1.1.1.383), encoded by ilvC. Rhea 22070, 22068; KEGG R04439; MetaNetX MNXR97523.
- H+ + 2 Pyruvate -> (S)-2-Acetolactate + CO2 in the cytosol. Acetolactate synthase (EC 2.2.1.6), encoded by (ilvB and ilvH) or alsS. Rhea 25252, 25251; KEGG R00226; MetaNetX MNXR95271.
- 2-Oxobutanoate + H+ + Pyruvate -> (S)-2-Aceto-2-hydroxybutanoate + CO2 in the cytosol. 2-aceto-2-hydroxybutanoate synthase (EC 2.2.1.6), encoded by alsS or (ilvB and ilvH). Rhea 27657, 27655; KEGG R08648; MetaNetX MNXR95260.
- (S)-2-Aceto-2-hydroxybutanoate + H+ + NADPH <-> (R)-2,3-Dihydroxy-3-methylpentanoate + NADP+ in the cytosol. Ketol-acid reductoisomerase (2-Acetolactate) (EC 1.1.1.86), encoded by ilvC. Rhea 13496, 13494; MetaNetX MNXR100902.
- (R)-2,3-Dihydroxy-3-methylpentanoate -> (S)-3-Methyl-2-oxopentanoate + H2O in the cytosol. Dihydroxy-acid dehydratase (2,3-dihydroxy-3-methylpentanoate) (EC 4.2.1.9), encoded by ilvD. Rhea 27694, 27696; KEGG R05070; MetaNetX MNXR97359.

Subsystem: Valine, leucine, and isoleucine metabolism